One subsystem of SRR9220114.asm1 (Gibbons-Lab/2021_microbiome_course_data), a genome-scale metabolic model of an organism or community that the file does not name: 3 reactions and 2 genes.
The model file names no subsystems; reactions are grouped by the subsystem or pathway that their identifiers have in BiGG, VMH, KEGG or MetaCyc, so a group may be only a fragment of its pathway.

- Adenosyl cobinamide + GTP <-> Adenosyl cobinamide phosphate + GDP + H+ in the cytosol. GDOCBIK, encoded by k141_102_33.
- S-Adenosyl-L-methionine + 7 H+ + Uroporphyrinogen III -> S-Adenosyl-L-homocysteine + Precorrin-1 in the cytosol. SAMU3, encoded by k141_190_31.
- S-Adenosyl-L-methionine + Precorrin-1 -> S-Adenosyl-L-homocysteine + Dihydrosirohydrochlorin + 8 H+ in the cytosol. ALMPC, encoded by k141_190_31.

Subsystem: Vitamin B12 and protoheme metabolism